One subsystem of BC03_26 (blhansen/GEM_method_review), a genome-scale metabolic model of an organism or community that the file does not name: 4 reactions and 9 genes.
The model file names no subsystems; reactions are grouped by the subsystem or pathway that their identifiers have in BiGG, VMH, KEGG or MetaCyc, so a group may be only a fragment of its pathway.

- 3-mercaptolactic acid + NAD(1-) <=> H+ + 3-mercaptopyruvate + NADH(2-) in the cytoplasm. 3-Mercaptolactate:NAD+ oxidoreductase, encoded by HGNC:21481 or HGNC:28335 or HGNC:30866 or (HGNC:6535 and HGNC:6541) or HGNC:6535 or HGNC:6541 or HGNC:6544.
- hydrosulfide + H+ + L-serine => L-cysteine + H2O in the cytoplasm. L-Serine hydro-lyase (adding homocysteine) Glycine, serine and threonine metabolism EC:4.2.1.22, encoded by HGNC:1550.
- 2 L-cysteine + NADP(3-) <=> L-cystine + H+ + NADPH(4-) in the cytoplasm. NADPH:CoA-glutathione oxidoreductase EC:1.8.1.9 (EC 1.8.1.10), encoded by HGNC:12437 or HGNC:18155.
- L-cysteine + 3 H+ + sulfate <=> H2O + S-sulfo-L-cysteine in the cytoplasm. Formation of sulfocysteine, no gene assigned.

Genes: HGNC:21481, HGNC:28335, HGNC:30866, HGNC:6535, HGNC:6541, HGNC:6544, HGNC:12437, HGNC:18155, HGNC:1550

Subsystem: Methionine and cysteine metabolism